One subsystem of workspaceTestingODEs20thAug (franciscozorrilla/Chalmers-iGEM2018), a genome-scale metabolic model of an organism or community that the file does not name: 6 reactions.
The model file names no subsystems; reactions are grouped by the subsystem or pathway that their identifiers have in BiGG, VMH, KEGG or MetaCyc, so a group may be only a fragment of its pathway.

1. Spontaneous Rxn
   4-Methyl-2-oxopentanoate + CO2 <=> 3-Carboxy-4-methyl-2-oxopentanoate  (system)

2. 3-Isopropylmalate hydro-lyase
   3-Carboxy-2-hydroxy-4-methylpentanoate <=> 2-Isopropylmaleate + H2O  (system)

3. R 2 Methylmalate hydro lyase
   2-Methylmaleate + H2O <=> (R)-2-Methylmalate  (system)

4. D-citramalate synthase
   Acetyl-CoA + H2O + Pyruvate <=> (R)-2-Methylmalate + CoA  (system)

5. 3-isopropylmalate
   2-Methylmaleate + H2O <=> D-erythro-3-Methylmalate  (system)

6. (2R,3S)-3-methylmalate:NAD+ oxidoreductase
   2-Oxobutanoate + CO2 + NADH <=> NAD+ + D-erythro-3-Methylmalate  (system)

Subsystem: Valine, leucine and isoleucine biosynthesis